One subsystem of Path2Models BMID000000142588, a genome-scale metabolic model of Terriglobus roseus (strain DSM 18391 / NRRL B-41598 / KBS 63): 40 reactions and 47 genes.
The model assigns no subsystems; reactions are grouped by the KEGG pathway of their KEGG reaction, so a group may be only a fragment of its pathway. Arrows are two-way because the pipeline did not curate directions.

- H(+) + GDP-4-dehydro-6-deoxy-alpha-D-mannose(2-) + NADPH <=> GDP-beta-L-fucose(2-) + NADP(+) in the intracellular. GDP-L-fucose:NADP+ 4-oxidoreductase (3,5-epimerizing) (EC 1.1.1.271), encoded by Terro_3207.
- H(+) + UDP-N-acetyl-3-O-(1-carboxylatovinyl)-alpha-D-glucosamine + NADPH <=> NADP(+) + UDP-N-acetyl-alpha-D-muramate in the intracellular. UDP-N-acetylmuramate:NADP+ oxidoreductase (EC 1.1.1.158), encoded by Terro_3219.
- H(+) + CDP-4-dehydro-6-deoxy-D-glucose(2-) + NADPH <=> CDP-4-dehydro-3,6-dideoxy-D-glucose(2-) + H2O + NADP(+) in the intracellular. CDP-4-dehydro-3,6-dideoxy-D-glucose:NADP+ 3-oxydoreductase (EC 1.17.1.1), encoded by Terro_1627.
- H(+) + NADH(2-) + CDP-4-dehydro-6-deoxy-D-glucose(2-) <=> CDP-4-dehydro-3,6-dideoxy-D-glucose(2-) + H2O + NAD(+) in the intracellular. CDP-4-dehydro-3,6-dideoxy-D-glucose:NAD+ 3-oxydoreductase (EC 1.17.1.1), encoded by Terro_1627.
- H2O + UDP-D-glucose(2-) + 2 NAD(+) <=> 3 H(+) + 2 NADH(2-) + UDP-alpha-D-glucuronate(3-) in the intracellular. UDP-glucose:NAD+ 6-oxidoreductase (EC 1.1.1.22), encoded by Terro_1457 or Terro_1676.
- H2O + 2 NAD(+) + GDP-alpha-D-mannose <=> 3 H(+) + 2 NADH(2-) + GDP-D-mannuronate in the intracellular. GDP-D-mannose:NAD+ 6-oxidoreductase (EC 1.1.1.132), encoded by Terro_2830.
- H(+) + NADH(2-) + UDP-N-acetyl-3-O-(1-carboxylatovinyl)-alpha-D-glucosamine <=> UDP-N-acetyl-alpha-D-muramate + NAD(+) in the intracellular. UDP-N-acetylmuramate:NADP+ oxidoreductase (EC 1.1.1.158), encoded by Terro_3219.
- H2O + UDP-N-acetyl-alpha-D-glucosamine(2-) + 2 NAD(+) <=> 3 H(+) + 2 NADH(2-) + UDP-N-2-acetamido-2-deoxy-alpha-D-glucuronate in the intracellular. UDP-N-acetyl-D-glucosamine:NAD+ 6-oxidoreductase (EC 1.1.1.136), encoded by Terro_1262 or Terro_4195.
- H2O + GDP-4-dehydro-6-deoxy-alpha-D-mannose(2-) <=> GDP-alpha-D-mannose in the intracellular. GDP-mannose 4,6-hydro-lyase (GDP-4-dehydro-6-deoxy-D-mannose-forming) (EC 4.2.1.47), encoded by Terro_3208.
- UDP-D-glucose(2-) <=> UDP-alpha-D-galactose in the intracellular. UDP-glucose 4-epimerase (EC 5.1.3.2), encoded by Terro_1266 or Terro_2836 or Terro_3468 or Terro_3535 or Terro_4284.
- alpha-D-galactose 1-phosphate(2-) + UDP-D-glucose(2-) <=> alpha-D-glucose 1-phosphate(2-) + UDP-alpha-D-galactose in the intracellular. UDP-glucose:alpha-D-galactose-1-phosphate uridylyltransferase (EC 2.7.7.12), encoded by Terro_4305.
- alpha-D-glucose 6-phosphate(2-) <=> alpha-D-glucose 1-phosphate(2-) in the intracellular. alpha-D-Glucose 1-phosphate 1,6-phosphomutase (EC 5.4.2.10, 5.4.2.2, 5.4.2.5, 5.4.2.6, 5.4.2.8), encoded by Terro_0712.
- H(+) + diphosphate(3-) + UDP-D-glucose(2-) <=> H(+) + UTP (3-) + alpha-D-glucose 1-phosphate(2-) in the intracellular. UTP:alpha-D-glucose-1-phosphate uridylyltransferase (EC 2.7.7.9), encoded by Terro_3932.
- H(+) + diphosphate(3-) + CDP-D-glucose(2-) <=> H(+) + CTP(3-) + alpha-D-glucose 1-phosphate(2-) in the intracellular. CTP:alpha-D-glucose-1-phosphate cytidylyltransferase (EC 2.7.7.33), encoded by Terro_1626.
- H(+) + ATP + alpha-D-glucose 1-phosphate(2-) <=> diphosphate(3-) + ADP-D-glucose in the intracellular. ATP:alpha-D-glucose-1-phosphate adenylyltransferase (EC 2.7.7.27), encoded by Terro_3642.
- H(+) + diphosphate(3-) + UDP-N-acetyl-alpha-D-glucosamine(2-) <=> H(+) + UTP (3-) + N-acetyl-alpha-D-glucosamine 1-phosphate(2-) in the intracellular. UTP:N-acetyl-alpha-D-glucosamine-1-phosphate uridylyltransferase (EC 2.7.7.23), encoded by Terro_1383.
- H(+) + CoA + N-acetyl-alpha-D-glucosamine 1-phosphate(2-) <=> acetyl-CoA(4-) + alpha-D-glucosamine 1-phosphate(1-) in the intracellular. Acetyl-CoA:D-glucosamine-1-phosphate N-acetyltransferase (EC 2.3.1.157), encoded by Terro_1383.
- H(+) + CoA + N-acetyl-D-glucosamine 6-phosphate <=> acetyl-CoA(4-) + 2-ammonio-2-deoxy-D-glucopyranose 6-phosphate(1-) in the intracellular. acetyl-CoA:D-glucosamine-6-phosphate N-acetyltransferase (EC 2.3.1.4), encoded by Terro_1658 or Terro_2952.
- L-glutamine zwitterion + beta-D-fructofuranose 6-phosphate(2-) <=> 2-ammonio-2-deoxy-D-glucopyranose 6-phosphate(1-) + L-glutamate in the intracellular. L-glutamine:D-fructose-6-phosphate isomerase (deaminating) (EC 2.6.1.16), encoded by Terro_1236 or Terro_2857 or Terro_4045 or Terro_1307 or Terro_2951.
- H2O + 2-ammonio-2-deoxy-D-glucopyranose 6-phosphate(1-) <=> NH4(+) + beta-D-fructofuranose 6-phosphate(2-) in the intracellular. D-glucosamine-6-phosphate aminohydrolase (ketol isomerizing) (EC 3.5.99.6), encoded by Terro_2951 or Terro_1307 or Terro_1236 or Terro_2857 or Terro_4045.
- beta-D-fructofuranose 6-phosphate(2-) <=> alpha-D-glucose 6-phosphate(2-) in the intracellular. alpha-D-Glucose 6-phosphate ketol-isomerase (EC 5.3.1.9), encoded by Terro_1592.
- H(+) + alpha-D-glucose 6-phosphate(2-) + ADP <=> ATP + alpha-D-glucose in the intracellular. ATP:alpha-D-glucose 6-phosphotransferase (EC 2.7.1.1, 2.7.1.2), encoded by Terro_1000 or Terro_2957.
- an oligophosphate + alpha-D-glucose <=> an oligophosphate + alpha-D-glucose 6-phosphate(2-) in the intracellular. Polyphosphate:D-glucose 6-phosphotransferase (EC 2.7.1.63), encoded by Terro_2957 or Terro_1000.
- H(+) + ADP + beta-D-fructofuranose 6-phosphate(2-) <=> beta-D-fructofuranose + ATP in the intracellular. ATP:D-fructose 6-phosphotransferase (EC 2.7.1.1, 2.7.1.4), encoded by Terro_1381 or Terro_3093.
- beta-D-fructofuranose 6-phosphate(2-) <=> D-mannopyranose 6-phosphate(2-) in the intracellular. D-mannose-6-phosphate aldose-ketose-isomerase (EC 5.3.1.8), encoded by Terro_4307.
- H2O + N-acetyl-D-glucosamine 6-phosphate <=> acetate + 2-ammonio-2-deoxy-D-glucopyranose 6-phosphate(1-) in the intracellular. N-Acetyl-D-glucosamine-6-phosphate amidohydrolase (EC 3.5.1.25), encoded by Terro_1658 or Terro_2952.
- alpha-D-glucosamine 1-phosphate(1-) <=> 2-ammonio-2-deoxy-D-glucopyranose 6-phosphate(1-) in the intracellular. D-Glucosamine 1-phosphate 1,6-phosphomutase (EC 5.4.2.10, 5.4.2.2), encoded by Terro_0250.
- H(+) + diphosphate(3-) + UDP-alpha-D-galactose <=> H(+) + UTP (3-) + alpha-D-galactose 1-phosphate(2-) in the intracellular. UTP:alpha-D-galactose-1-phosphate uridylyltransferase (EC 2.7.7.10), encoded by Terro_4305.
- H(+) + alpha-D-galactose 1-phosphate(2-) + ADP <=> ATP + D-galactopyranose in the intracellular. ATP:D-galactose 1-phosphotransferase (EC 2.7.1.6), encoded by Terro_4304.
- UDP-N-acetyl-alpha-D-glucosamine(2-) + phosphoenolpyruvate <=> UDP-N-acetyl-3-O-(1-carboxylatovinyl)-alpha-D-glucosamine + phosphate in the intracellular. Phosphoenolpyruvate:UDP-N-acetyl-D-glucosamine 1-carboxyvinyl-transferase (EC 2.5.1.7), encoded by Terro_1392.
- (R)-lactate + N-acetyl-D-glucosamine 6-phosphate <=> N-acetyl-beta-muramate 6-phosphate + H2O in the intracellular. N-acetylmuramate 6-phosphate hydro-lyase (N-acetyl-D-glucosamine 6-phosphate forming) (EC 4.2.1.126), encoded by Terro_0415 or Terro_1397.
- CDP-3,6-dideoxy-D-mannose(2-) <=> CDP-3,6-dideoxy-D-glucose(2-) in the intracellular. CDP-3,6-dideoxy-D-glucose 2-epimerase (EC 5.1.3.10), encoded by Terro_1884.
- N,N'-diacetylchitobiose + H2O <=> 2 N-acetyl-D-glucosamine in the intracellular. chitobiose N-acetylglucosaminohydrolase (EC 3.2.1.52), encoded by Terro_2953 or Terro_3803.
- H2O + chitin <=> N-acetyl-D-glucosamine + chitin in the intracellular. D-Mannitol:NAD+ 2-oxidoreductase (EC 3.2.1.14), encoded by Terro_0494.
- H2O + chitin <=> N-acetyl-D-glucosaminide + chitin in the intracellular. [1,4-(N-Acetyl-beta-D-glucosaminyl)]n glycanohydrolase (EC 3.2.1.14), encoded by Terro_0494.
- CDP-4-dehydro-6-deoxy-D-glucose(2-) + H2O <=> CDP-D-glucose(2-) in the intracellular. CDPglucose 4,6-hydro-lyase (EC 4.2.1.45), encoded by Terro_1625.
- UDP-2,3-diacetamido-2,3-dideoxy-alpha-D-glucuronate <=> UDP-2,3-diacetamido-2,3-dideoxy-alpha-D-mannuronate in the intracellular. 2,3-diacetamido-2,3-dideoxy-alpha-D-glucuronate 2-epimerase (EC 5.1.3.23), encoded by Terro_1265.
- H2O + 1,4-beta-D-Xylan <=> D-xylose + 1,4-beta-D-Xylan in the intracellular. D-xylose xylohydrolase (EC 3.2.1.37), encoded by Terro_1101.
- H2O + D-glucosaminide <=> D-glucosaminide + 2-ammonio-2-deoxy-D-glucopyranose in the intracellular. D-Mannitol:NAD+ 2-oxidoreductase (EC 3.2.1.165), encoded by Terro_3039.
- H2O + Arabinan <=> L-arabinopyranose + Arabinan in the intracellular. alpha-L-arabinan arabinofuranohydrolase (EC 3.2.1.55), encoded by Terro_1788.

Subsystem: Amino sugar and nucleotide sugar metabolism